A KEGG organism pathway
Organism: Nitrosarchaeum sp. AC2 (Prokaryotes > Archaea > Nitrososphaerota > Nitrosarchaeum)
The steps and any description are KEGG's general ones. This genome's genes are matched to them by orthology.

Reaction sequence 1
Step 1: Sulfate => Adenylyl sulfate. ATP + Sulfate <=> Diphosphate + Adenylyl sulfate (R00529, EC 2.7.7.4). Catalysed by sulfate adenylyltransferase: sat (DSQ20_00290).
Step 2: Adenylyl sulfate => 3'-Phosphoadenylyl sulfate. ATP + Adenylyl sulfate <=> ADP + 3'-Phosphoadenylyl sulfate (R00509, EC 2.7.1.25). Catalysed by adenylylsulfate kinase: cysC (DSQ20_00165).
Step 3: 3'-Phosphoadenylyl sulfate => Sulfite. Thioredoxin + 3'-Phosphoadenylyl sulfate <=> Thioredoxin disulfide + Sulfite + Adenosine 3',5'-bisphosphate (R02021, EC 1.8.4.8). Catalysed by phosphoadenosine phosphosulfate reductase: DSQ20_00285.
Step 4: Sulfite => Hydrogen sulfide. Hydrogen sulfide + 6 Oxidized ferredoxin + 3 H2O <=> Sulfite + 6 Reduced ferredoxin + 6 H+ (R00859, EC 1.8.7.1). Catalysed by sulfite reductase (ferredoxin): DSQ20_03590.

Further reactions
  Hydrogen sulfide => L-Cysteine. O-Acetyl-L-serine + Hydrogen sulfide <=> L-Cysteine + Acetate (R00897, EC 2.5.1.47). Catalysed by cysteine synthase: DSQ20_08850.

The pathway described above: Sulfur cycle - Nitrosarchaeum sp. AC2
KEGG pathway nic01320
Class: Pathway map

Sulfur is one of the six most common chemical elements CHNOPS that constitute living organisms. This map shows a biogeochemical cycle of sulfur compounds and how different microorganisms are responsible for chemical transformations under different environments including atmospheric, hydrospheric and lithospheric environments. Details of chemical reactions and responsible enzymes are shown in map00920 for Sulfur metabolism. Here chemical transformations are represented by KEGG modules, including sulfur reduction from elemental sulfur to hydrogen sulfide by sulfur-reducing bacteria and archaea, sulfide oxidation from hydrogen sulfide to elemental sulfur by sulfur-oxidizing phototrophs, sulfur oxidataion from thiosulfate to sulfate by sulfur-oxidizing chemotrophs, dissimilatory sulfate reduction by sulfate-reducing bacteria and archaea, and assimilatory sulfate reduction by both prokaryotes and eukaryotes excluding animals.

Modules complete in this genome
  Assimilatory sulfate reduction, sulfate => H2S (M00176)
